A KEGG organism pathway
Organism: Pseudomonas aeruginosa LES431 (Prokaryotes > Bacteria > other Gammaproteobacteria > Pseudomonas)
Derived from the reference map by orthology, which does not show that the pathway is active here.

## Reaction sequence 1
1) D-Fructose 6-phosphate + D-Glyceraldehyde 3-phosphate <=> D-Erythrose 4-phosphate + D-Xylulose 5-phosphate (R01067, EC 2.2.1.1). Catalysed by transketolase: T223_02775.
2) D-Erythrose 4-phosphate + D-Fructose 6-phosphate <=> Sedoheptulose 7-phosphate + D-Glyceraldehyde 3-phosphate. Sedoheptulose 7-phosphate + D-Glyceraldehyde 3-phosphate <=> D-Erythrose 4-phosphate + D-Fructose 6-phosphate (R08575, EC 2.2.1.2). Catalysed by transaldolase: T223_11500.
3) Sedoheptulose 7-phosphate + D-Glyceraldehyde 3-phosphate <=> D-Ribose 5-phosphate + D-Xylulose 5-phosphate (R01641, EC 2.2.1.1). Catalysed by transketolase: T223_02775.
4) D-Xylulose 5-phosphate <=> D-Ribulose 5-phosphate. D-Ribulose 5-phosphate <=> D-Xylulose 5-phosphate (R01529, EC 5.1.3.1). Catalysed by ribulose-phosphate 3-epimerase: T223_03075.
5) D-Ribulose 5-phosphate <=> D-Ribose 5-phosphate. D-Ribose 5-phosphate <=> D-Ribulose 5-phosphate (R01056, EC 5.3.1.6). Catalysed by ribose 5-phosphate isomerase A: T223_01660.

## Reaction sequence 2
1) beta-D-Glucose 6-phosphate => D-Glucono-1,5-lactone 6-phosphate. beta-D-Glucose 6-phosphate + NADP+ <=> D-Glucono-1,5-lactone 6-phosphate + NADPH + H+ (R02736, EC 1.1.1.363, 1.1.1.49). Catalysed by glucose-6-phosphate 1-dehydrogenase: T223_09470, T223_29845.
2) D-Glucono-1,5-lactone 6-phosphate => 6-Phospho-D-gluconate. D-Glucono-1,5-lactone 6-phosphate + H2O <=> 6-Phospho-D-gluconate (R02035, EC 3.1.1.31). Catalysed by 6-phosphogluconolactonase: T223_09475; 6-phosphogluconolactonase: T223_03735.
3) 6-Phospho-D-gluconate => 2-Dehydro-3-deoxy-6-phospho-D-gluconate. 6-Phospho-D-gluconate <=> 2-Dehydro-3-deoxy-6-phospho-D-gluconate + H2O (R02036, EC 4.2.1.12). Catalysed by phosphogluconate dehydratase: T223_09410.
4) 2-Dehydro-3-deoxy-6-phospho-D-gluconate <=> D-Glyceraldehyde 3-phosphate + Pyruvate (R05605, EC 4.1.2.14). Catalysed by 2-dehydro-3-deoxyphosphogluconate aldolase / (4S)-4-hydroxy-2-oxoglutarate aldolase: T223_09480, T223_09725.

## Reaction sequence 3 (genes listed for only part of it)
1) beta-D-Glucose 6-phosphate => D-Glucono-1,5-lactone 6-phosphate. Reaction R02736 (T223_09470, T223_29845), as in step 1 of reaction sequence 2. Alternatively: beta-D-Glucose 6-phosphate + NAD+ <=> D-Glucono-1,5-lactone 6-phosphate + NADH + H+ (R10907, EC 1.1.1.363). Catalysed by glucose-6-phosphate 1-dehydrogenase: T223_09470, T223_29845.
2) D-Glucono-1,5-lactone 6-phosphate => 6-Phospho-D-gluconate. Reaction R02035 (T223_09475, T223_03735), as in step 2 of reaction sequence 2.
3) 6-Phospho-D-gluconate => D-Ribulose 5-phosphate. Reaction R01528 or R10221. No gene is listed for this step.
4) D-Ribulose 5-phosphate <=> D-Xylulose 5-phosphate. Reaction R01529 (T223_03075), as in step 4 of reaction sequence 1.
5) From the product of step 3: D-Ribulose 5-phosphate <=> D-Ribose 5-phosphate. Reaction R01056 (T223_01660), as in step 5 of reaction sequence 1.
6) D-Ribose 5-phosphate + D-Xylulose 5-phosphate <=> Sedoheptulose 7-phosphate + D-Glyceraldehyde 3-phosphate. Reaction R01641 (T223_02775), as in step 3 of reaction sequence 1.
7) Sedoheptulose 7-phosphate + D-Glyceraldehyde 3-phosphate <=> D-Erythrose 4-phosphate + D-Fructose 6-phosphate. Reaction R08575 (T223_11500), as in step 2 of reaction sequence 1.
8) D-Erythrose 4-phosphate + D-Xylulose 5-phosphate <=> D-Fructose 6-phosphate + D-Glyceraldehyde 3-phosphate. Reaction R01067 (T223_02775), as in step 1 of reaction sequence 1.
9) D-Fructose 6-phosphate <=> alpha-D-Glucose 6-phosphate. alpha-D-Glucose 6-phosphate <=> D-Fructose 6-phosphate (R13199, EC 5.3.1.9). Catalysed by glucose-6-phosphate isomerase: T223_26185.
10) alpha-D-Glucose 6-phosphate <=> beta-D-Glucose 6-phosphate (R02739, EC 5.3.1.9). Catalysed by glucose-6-phosphate isomerase: T223_26185.

## Further reactions
  D-Fructose 1,6-bisphosphate <=> D-Glyceraldehyde 3-phosphate. D-Fructose 1,6-bisphosphate <=> Glycerone phosphate + D-Glyceraldehyde 3-phosphate (R01068, EC 4.1.2.13). Catalysed by fructose-bisphosphate aldolase, class II: T223_02810.
  D-Ribose 5-phosphate <=> 5-Phospho-alpha-D-ribose 1-diphosphate. ATP + D-Ribose 5-phosphate <=> AMP + 5-Phospho-alpha-D-ribose 1-diphosphate (R01049, EC 2.7.6.1). Catalysed by ribose-phosphate pyrophosphokinase: T223_25830.
  6-Phospho-D-gluconate => 6-Phospho-2-dehydro-D-gluconate. 6-Phospho-D-gluconate + NAD+ <=> 6-Phospho-2-dehydro-D-gluconate + NADH + H+ (R02032, EC 1.1.1.43). Catalysed by phosphogluconate 2-dehydrogenase: T223_15535.
  6-Phospho-D-gluconate => 6-Phospho-2-dehydro-D-gluconate. 6-Phospho-D-gluconate + NADP+ <=> 6-Phospho-2-dehydro-D-gluconate + NADPH + H+ (R02034, EC 1.1.1.43). Catalysed by phosphogluconate 2-dehydrogenase: T223_15535.
  D-Glyceraldehyde 3-phosphate => 3-Phospho-D-glycerate. D-Glyceraldehyde 3-phosphate + NADP+ + H2O <=> 3-Phospho-D-glycerate + NADPH + H+ (R01058, EC 1.2.1.9). Catalysed by glyceraldehyde-3-phosphate dehydrogenase (NADP+): T223_15235.
  D-Fructose 1,6-bisphosphate => D-Fructose 6-phosphate. D-Fructose 1,6-bisphosphate + H2O <=> D-Fructose 6-phosphate + Orthophosphate (R00762, EC 3.1.3.11). Catalysed by fructose-1,6-bisphosphatase I: T223_28120.
  alpha-D-Glucose 6-phosphate <=> beta-D-Fructose 6-phosphate (R02740, EC 5.3.1.9). Catalysed by glucose-6-phosphate isomerase: T223_26185.
  D-Gluconic acid => 6-Phospho-D-gluconate. ATP + D-Gluconic acid <=> ADP + 6-Phospho-D-gluconate (R01737, EC 2.7.1.12). Catalysed by gluconokinase: T223_15250.
  D-Gluconic acid <=> 2-Keto-D-gluconic acid. D-Gluconic acid + NADP+ <=> 2-Keto-D-gluconic acid + NADPH + H+ (R01739, EC 1.1.1.215). Catalysed by glyoxylate/hydroxypyruvate/2-ketogluconate reductase: T223_05300.
  2-Keto-D-gluconic acid => 6-Phospho-2-dehydro-D-gluconate. ATP + 2-Keto-D-gluconic acid <=> ADP + 6-Phospho-2-dehydro-D-gluconate (R02658, EC 2.7.1.13). Catalysed by dehydrogluconokinase: T223_15545.
  D-Gluconic acid => 2-Keto-D-gluconic acid. D-Gluconic acid + FAD <=> 2-Keto-D-gluconic acid + FADH2 (R01741, EC 1.1.99.3). Catalysed by gluconate 2-dehydrogenase alpha chain: T223_15525; gluconate 2-dehydrogenase gamma chain: T223_15530; gluconate 2-dehydrogenase (acceptor) , cytochrome c subunit: T223_15520.
  D-Glycerate => 2-Phospho-D-glycerate. D-Glycerate + ATP <=> 2-Phospho-D-glycerate + ADP (R08572, EC 2.7.1.165). Catalysed by glycerate 2-kinase: T223_20000.
  D-Ribose <=> D-Ribose 5-phosphate. ATP + D-Ribose <=> ADP + D-Ribose 5-phosphate (R01051, EC 2.7.1.15). Catalysed by ribokinase: T223_17230.
  alpha-D-Ribose 1-phosphate <=> D-Ribose 5-phosphate (R01057, EC 5.4.2.2). Catalysed by phosphomannomutase / phosphoglucomutase: T223_29225.
  2-Amino-2-deoxy-D-gluconate => 2-Dehydro-3-deoxy-D-gluconate. 2-Amino-2-deoxy-D-gluconate <=> 2-Dehydro-3-deoxy-D-gluconate + Ammonia (R01544, EC 4.3.1.9). Catalysed by glucosaminate ammonia-lyase: T223_22835.
  Deoxyribose <=> 2-Deoxy-D-ribose 5-phosphate. 2-Deoxy-D-ribose 5-phosphate + ADP <=> Deoxyribose + ATP (R02750, EC 2.7.1.15). Catalysed by ribokinase: T223_17230.
  D-Glucose => D-Glucono-1,5-lactone. D-Glucose + Ubiquinone <=> D-Glucono-1,5-lactone + Ubiquinol (R06620, EC 1.1.5.2). Catalysed by quinoprotein glucose dehydrogenase: T223_15400.
  D-Ribose 1,5-bisphosphate => 5-Phospho-alpha-D-ribose 1-diphosphate. D-Ribose 1,5-bisphosphate + ATP <=> 5-Phospho-alpha-D-ribose 1-diphosphate + ADP (R06836, EC 2.7.4.23). Catalysed by ribose 1,5-bisphosphokinase: T223_08445.

The pathway described above: Pentose phosphate pathway - Pseudomonas aeruginosa LES431
KEGG pathway pael00030
Class: Metabolism > Carbohydrate metabolism

## Modules complete in this genome
  PRPP biosynthesis, ribose-5P => PRPP (M00005)
  Pentose phosphate pathway, non-oxidative phase, fructose-6P => ribose-5P (M00007)
  Entner-Doudoroff pathway, glucose-6P => glyceraldehyde-3P + pyruvate (M00008)
